Metabolic pathways - Labrus mixtus (cuckoo wrasse) (part 4 of 13)
KEGG pathway lmix01100
Organism: Labrus mixtus (cuckoo wrasse) (Eukaryotes > Animals > Fishes > other Teleostei)
Genes are placed on KEGG's reference pathway by orthology. The organism may not use every step.

Urea cycle (module M00029, complete in this genome)
3) L-Citrulline + L-Aspartate <=> N-(L-Arginino)succinate. ATP + L-Citrulline + L-Aspartate <=> AMP + Diphosphate + N-(L-Arginino)succinate (R01954, EC 6.3.4.5). Catalysed by argininosuccinate synthase: ass1 (132992018).
4) N-(L-Arginino)succinate <=> L-Arginine + Fumarate. N-(L-Arginino)succinate <=> Fumarate + L-Arginine (R01086, EC 4.3.2.1). Catalysed by argininosuccinate lyase: asl (132988113).
5) L-Arginine <=> L-Ornithine + Urea. L-Arginine + H2O <=> L-Ornithine + Urea (R00551, EC 3.5.3.1). Catalysed by arginase: arg1 (132954945), arg2 (132993684).

Guanine ribonucleotide biosynthesis, IMP => GDP,GTP (module M00050, complete in this genome)
1) IMP <=> Xanthosine 5'-phosphate. IMP + NAD+ + H2O <=> Xanthosine 5'-phosphate + NADH + H+ (R01130, EC 1.1.1.205). Catalysed by IMP dehydrogenase: impdh1b (132956807), 132972388, 132972393, impdh2 (132989563).
2) Xanthosine 5'-phosphate <=> GMP. ATP + Xanthosine 5'-phosphate + Ammonia <=> AMP + Diphosphate + GMP (R01230, EC 6.3.5.2). Catalysed by GMP synthase (glutamine-hydrolysing): gmps (132980228). Alternatively: ATP + Xanthosine 5'-phosphate + L-Glutamine + H2O <=> AMP + Diphosphate + GMP + L-Glutamate (R01231, EC 6.3.5.2). Catalysed by GMP synthase (glutamine-hydrolysing): gmps.
3) GMP <=> GDP. ATP + GMP <=> ADP + GDP (R00332, EC 2.7.4.8). Catalysed by guanylate kinase: guk1b (132963825), 132979252, 132979255.
4) GDP <=> GTP. ATP + GDP <=> ADP + GTP (R00330, EC 2.7.4.6). Catalysed by nucleoside-diphosphate kinase: nme4, 132955454, nme7, nme6, 132995487, nme3; adenylate/nucleoside-diphosphate kinase: ak9.

Pyrimidine ribonucleotide biosynthesis, UMP => UDP/UTP,CDP/CTP (module M00052, complete in this genome)
1) UMP <=> UDP. ATP + UMP <=> ADP + UDP (R00158, EC 2.7.4.14). Catalysed by UMP-CMP kinase: cmpk1 (132978815); UMP-CMP kinase 2, mitochondrial: cmpk2 (132993191).
2) UDP <=> UTP. ATP + UDP <=> ADP + UTP (R00156, EC 2.7.4.6). Catalysed by nucleoside-diphosphate kinase: nme4, 132955454, nme7, nme6, 132995487, nme3; adenylate/nucleoside-diphosphate kinase: ak9.
3) UTP <=> CTP. ATP + UTP + Ammonia <=> ADP + Orthophosphate + CTP (R00571, EC 6.3.4.2). Catalysed by CTP synthase: 132983752, ctps1a (132991316). Alternatively: ATP + UTP + L-Glutamine + H2O <=> ADP + Orthophosphate + CTP + L-Glutamate (R00573, EC 6.3.4.2). Catalysed by CTP synthase: 132983752, ctps1a.
4) CTP <=> CDP. ATP + CDP <=> ADP + CTP (R00570, EC 2.7.4.6). Catalysed by nucleoside-diphosphate kinase: nme4, 132955454, nme7, nme6, 132995487, nme3; adenylate/nucleoside-diphosphate kinase: ak9.

C1-unit interconversion, eukaryotes (module M00141, complete in this genome)
1) Tetrahydrofolate <=> 5,10-Methylenetetrahydrofolate. 5,10-Methylenetetrahydrofolate + Glycine + H2O <=> Tetrahydrofolate + L-Serine (R00945, EC 2.1.2.1). Catalysed by glycine hydroxymethyltransferase: shmt2 (132978160), 132989266, shmt1 (132995373).
2) 5,10-Methylenetetrahydrofolate <=> 5,10-Methenyltetrahydrofolate. 5,10-Methylenetetrahydrofolate + NADP+ <=> 5,10-Methenyltetrahydrofolate + NADPH (R01220, EC 1.5.1.5). Catalysed by methylenetetrahydrofolate dehydrogenase (NADP+) / methenyltetrahydrofolate cyclohydrolase / formyltetrahydrofolate synthetase: mthfd1b (132992847). Alternatively: 5,10-Methylenetetrahydrofolate + NAD+ <=> 5,10-Methenyltetrahydrofolate + NADH (R01218, EC 1.5.1.15). Catalysed by methylenetetrahydrofolate dehydrogenase(NAD+) / 5,10-methenyltetrahydrofolate cyclohydrolase: 132974452, mthfd2 (132974705).
3) 5,10-Methenyltetrahydrofolate <=> 10-Formyltetrahydrofolate. 5,10-Methenyltetrahydrofolate + H2O <=> 10-Formyltetrahydrofolate + H+ (R01655, EC 3.5.4.9). Catalysed by methylenetetrahydrofolate dehydrogenase (NADP+) / methenyltetrahydrofolate cyclohydrolase / formyltetrahydrofolate synthetase: mthfd1b; methylenetetrahydrofolate dehydrogenase(NAD+) / 5,10-methenyltetrahydrofolate cyclohydrolase: 132974452, mthfd2.
4) 10-Formyltetrahydrofolate <=> Tetrahydrofolate. Tetrahydrofolate + Formate + ATP <=> ADP + Orthophosphate + 10-Formyltetrahydrofolate (R00943, EC 6.3.4.3). Catalysed by methylenetetrahydrofolate dehydrogenase (NADP+) / methenyltetrahydrofolate cyclohydrolase / formyltetrahydrofolate synthetase: mthfd1b; monofunctional C1-tetrahydrofolate synthase, mitochondrial: mthfd1l (132984942).

Catecholamine biosynthesis, tyrosine => dopamine => noradrenaline => adrenaline (module M00042, complete in this genome)
1) L-Tyrosine <=> 3,4-Dihydroxy-L-phenylalanine. L-Tyrosine + Oxygen <=> 3,4-Dihydroxy-L-phenylalanine + H2O (R00731, EC 1.14.18.1). Catalysed by tyrosinase: tyr (132980314), 132987944. Alternatively: Tetrahydrobiopterin + L-Tyrosine + Oxygen <=> 3,4-Dihydroxy-L-phenylalanine + Dihydrobiopterin + H2O (R01815, EC 1.14.16.2). Catalysed by tyrosine 3-monooxygenase: th2 (132956652), th (132973194).
2) 3,4-Dihydroxy-L-phenylalanine <=> Dopamine. 3,4-Dihydroxy-L-phenylalanine <=> Dopamine + CO2 (R02080, EC 4.1.1.28). Catalysed by aromatic-L-amino-acid/L-tryptophan decarboxylase: ddc (132984275).
3) Dopamine <=> L-Noradrenaline. Dopamine + 2 Ascorbate + Oxygen <=> L-Noradrenaline + 2 Monodehydroascorbate + H2O (R02535, EC 1.14.17.1). Catalysed by dopamine beta-monooxygenase: dbh (132992306).
4) L-Noradrenaline <=> L-Adrenaline. S-Adenosyl-L-methionine + L-Noradrenaline <=> S-Adenosyl-L-homocysteine + L-Adrenaline (R02533, EC 2.1.1.28). Catalysed by phenylethanolamine N-methyltransferase: 132955626.

Coenzyme A biosynthesis, pantothenate => CoA (module M00120, complete in this genome)
1) Pantothenate <=> D-4'-Phosphopantothenate. ATP + Pantothenate <=> ADP + D-4'-Phosphopantothenate (R03018, EC 2.7.1.33). Catalysed by type II pantothenate kinase: 132975559, pank2 (132993109).
2) D-4'-Phosphopantothenate <=> (R)-4'-Phosphopantothenoyl-L-cysteine. ATP + D-4'-Phosphopantothenate + L-Cysteine <=> AMP + Diphosphate + (R)-4'-Phosphopantothenoyl-L-cysteine (R04230, EC 6.3.2.51). Catalysed by phosphopantothenate---cysteine ligase (ATP): ppcs (132978079).
3) (R)-4'-Phosphopantothenoyl-L-cysteine <=> Pantetheine 4'-phosphate. (R)-4'-Phosphopantothenoyl-L-cysteine <=> Pantetheine 4'-phosphate + CO2 (R03269, EC 4.1.1.36). Catalysed by phosphopantothenoylcysteine decarboxylase: ppcdc (132972537).
4) Pantetheine 4'-phosphate <=> Dephospho-CoA. ATP + Pantetheine 4'-phosphate <=> Diphosphate + Dephospho-CoA (R03035, EC 2.7.7.3). Catalysed by phosphopantetheine adenylyltransferase / dephospho-CoA kinase: coasy (132956015).
5) Dephospho-CoA <=> CoA. ATP + Dephospho-CoA <=> ADP + CoA (R00130, EC 2.7.1.24). Catalysed by dephospho-CoA kinase: dcakd (132955477); phosphopantetheine adenylyltransferase / dephospho-CoA kinase: coasy.

Sphingosine biosynthesis (module M00099, complete in this genome)
1) Palmitoyl-CoA <=> 3-Dehydrosphinganine. Palmitoyl-CoA + L-Serine <=> 3-Dehydrosphinganine + CoA + CO2 (R01281, EC 2.3.1.50). Catalysed by serine palmitoyltransferase: sptlc3 (132975116), sptlc2b (132985240), sptlc1 (132992095), 132992772.
2) 3-Dehydrosphinganine <=> Sphinganine. Sphinganine + NADP+ <=> 3-Dehydrosphinganine + NADPH + H+ (R02978, EC 1.1.1.102). Catalysed by 3-dehydrosphinganine reductase: kdsr (132979170).
3) Sphinganine <=> Dihydroceramide. Acyl-CoA + Sphinganine <=> CoA + Dihydroceramide (R06517, EC 2.3.1.291, 2.3.1.297, 2.3.1.298, 2.3.1.299). Catalysed by sphingoid base N-stearoyltransferase: cers1 (132959762); sphingoid base N-palmitoyltransferase: cers5 (132978209), cers6 (132987369), 132989424; very-long-chain ceramide synthase: cers4a (132963666), 132978972, cers2b (132983876), cers2a (132991563); very-long-chain ceramide synthase / ultra-long-chain ceramide synthase: cers3b (132972434), cers3a (132977947).
4) Dihydroceramide <=> N-Acylsphingosine. Dihydroceramide + 2 Ferrocytochrome b5 + Oxygen + 2 H+ <=> N-Acylsphingosine + 2 Ferricytochrome b5 + 2 H2O (R06519, EC 1.14.19.17). Catalysed by sphingolipid 4-desaturase/C4-monooxygenase: degs1 (132975775), degs2 (132993094).
5) N-Acylsphingosine <=> Sphingosine. N-Acylsphingosine + H2O <=> Fatty acid + Sphingosine (R01494, EC 3.5.1.23). Catalysed by alkaline ceramidase: acer1 (132967978), acer2 (132990688); acid ceramidase: asah1b (132988942); neutral ceramidase: asah2 (132954975).

N-glycan precursor trimming (module M00073, complete in this genome)
1) (Glc)3 (GlcNAc)2 (Man)9 (Asn)1 <=> (Glc)2 (GlcNAc)2 (Man)9 (Asn)1. H2O + G00009 <=> beta-D-Glucose + G00171 (R05979, EC 3.2.1.106). Catalysed by mannosyl-oligosaccharide glucosidase: mogs (132990387).
2) (Glc)2 (GlcNAc)2 (Man)9 (Asn)1 <=> (Glc)1 (GlcNAc)2 (Man)9 (Asn)1. H2O + G00171 <=> D-Glucose + G00010 (R05980, EC 3.2.1.207). Catalysed by mannosyl-oligosaccharide alpha-1,3-glucosidase: ganabb (132982034).
3) (Glc)1 (GlcNAc)2 (Man)9 (Asn)1 <=> (GlcNAc)2 (Man)9 (Asn)1. H2O + G00010 <=> D-Glucose + G00011 (R05981, EC 3.2.1.207). Catalysed by mannosyl-oligosaccharide alpha-1,3-glucosidase: ganabb.
4) (GlcNAc)2 (Man)9 (Asn)1 <=> (GlcNAc)2 (Man)8 (Asn)1. H2O + G00011 <=> D-Mannose + G10694 (R06722, EC 3.2.1.209). Catalysed by endoplasmic reticulum Man9GlcNAc2 1,2-alpha-mannosidase: man1b1b (132973826), man1b1a (132991959).
5) (GlcNAc)2 (Man)8 (Asn)1 <=> (GlcNAc)2 (Man)5 (Asn)1. G10694 + 3 H2O <=> G00012 + 3 D-Mannose (R12479, EC 3.2.1.113). Catalysed by mannosyl-oligosaccharide alpha-1,2-mannosidase: 132983696, man1a1 (132984710), man1a2 (132986896).

Keratan sulfate degradation (module M00079, complete in this genome)
1) Keratan sulfate <=> (Gal)2 (GlcNAc)2 (S)3. Reaction R07805. No gene is listed for this step.
2) (Gal)2 (GlcNAc)2 (S)3 <=> (Gal)2 (GlcNAc)2 (S)2. G01945 + H2O <=> G01977 + Sulfate (R07806, EC 3.1.6.4). Catalysed by N-acetylgalactosamine-6-sulfatase: galns (132973172).
3) (Gal)2 (GlcNAc)2 (S)2 <=> (Gal)1 (GlcNAc)2 (S)2. G01977 + H2O <=> G13073 + D-Galactose (R07807, EC 3.2.1.23). Catalysed by beta-galactosidase: glb1 (132990472).
4) (Gal)1 (GlcNAc)2 (S)2 <=> (Gal)1 (GlcNAc)2 (S)1. G13073 + H2O <=> G13074 + Sulfate (R07808, EC 3.1.6.14). Catalysed by N-acetylglucosamine-6-sulfatase: gnsa, gnsb.
5) (Gal)1 (GlcNAc)2 (S)1 <=> (Gal)1 (GlcNAc)1 (S)1. G13074 + H2O <=> G01391 + N-Acetyl-D-glucosamine (R07809, EC 3.2.1.52). Catalysed by hexosaminidase: hexa (132972531), hexb (132992564).
  Alternative to steps 4-5: (Gal)1 (GlcNAc)2 (S)2 <=> (Gal)1 (GlcNAc)1 (S)1. G13073 + H2O <=> G01391 + N-Acetyl-D-glucosamine 6-sulfate (R07810, EC 3.2.1.52). Catalysed by hexosaminidase: hexa, hexb.

Molybdenum cofactor biosynthesis, GTP => molybdenum cofactor (module M00880, complete in this genome)
1) GTP <=> (8S)-3',8-Cyclo-7,8-dihydroguanosine 5'-triphosphate. GTP + S-Adenosyl-L-methionine + Reduced acceptor <=> (8S)-3',8-Cyclo-7,8-dihydroguanosine 5'-triphosphate + 5'-Deoxyadenosine + L-Methionine + Acceptor (R09394, EC 4.1.99.22). Catalysed by GTP 3',8-cyclase / cyclic pyranopterin monophosphate synthase: mocs1 (132992898).
2) (8S)-3',8-Cyclo-7,8-dihydroguanosine 5'-triphosphate <=> Precursor Z. (8S)-3',8-Cyclo-7,8-dihydroguanosine 5'-triphosphate + H2O <=> Precursor Z + Diphosphate (R11372, EC 4.6.1.17). Catalysed by GTP 3',8-cyclase / cyclic pyranopterin monophosphate synthase: mocs1.
3) Precursor Z <=> Molybdopterin. Precursor Z + 2 Thiocarboxy-[sulfur-carrier protein] <=> Molybdopterin + 2 Sulfur-carrier protein (R09395, EC 2.8.1.12). Catalysed by molybdopterin synthase catalytic subunit: 132992641.
4) Molybdopterin <=> Adenylated molybdopterin. ATP + Molybdopterin <=> Diphosphate + Adenylated molybdopterin (R09726, EC 2.7.7.75). Catalysed by gephyrin: gphnb (132984827), gphna (132993798).
5) Adenylated molybdopterin <=> Molybdoenzyme molybdenum cofactor. Adenylated molybdopterin + Molybdate <=> Molybdoenzyme molybdenum cofactor + AMP + H2O (R09735, EC 2.10.1.1). Catalysed by gephyrin: gphnb, gphna.

Guanine ribonucleotide degradation, GMP => Urate (module M00959, complete in this genome)
1) GMP <=> Guanosine. GMP + H2O <=> Guanosine + Orthophosphate (R01227, EC 3.1.3.5). Catalysed by 5'-nucleotidase: 132955271, 132972953, nt5c2a, nt5c2b, nt5c1bb, nt5c1aa, nt5c2l1, 132993033.
2) Guanosine <=> Guanine. Guanosine + Orthophosphate <=> Guanine + alpha-D-Ribose 1-phosphate (R02147, EC 2.4.2.1). Catalysed by purine-nucleoside phosphorylase: pnp5a, pnp6, pnp4a, 132979515, pnp4b; purine-nucleoside/S-methyl-5'-thioadenosine phosphorylase / adenosine deaminase: lacc1.
3) Guanine <=> Xanthine. Guanine + H2O <=> Xanthine + Ammonia (R01676, EC 3.5.4.3). Catalysed by guanine deaminase: gda (132974083).
4) Xanthine <=> Urate. Reaction R02103 (xdh), as in step 7 of module M00958. Alternatively: Reaction R02107 (xdh), as in step 7 of module M00958.

Thyroid hormone biosynthesis, tyrosine => triiodothyronine/thyroxine (module M00043, complete in this genome)
1) L-Tyrosine <=> 3-Iodo-L-tyrosine. Hydroiodic acid + 3-Iodo-L-tyrosine <=> Iodine + L-Tyrosine (R03539, EC 1.11.1.8). Catalysed by thyroid peroxidase: epx (132972597), tpo (132993189).
2) 3-Iodo-L-tyrosine <=> 3,5-Diiodo-L-tyrosine. Hydroiodic acid + 3,5-Diiodo-L-tyrosine <=> 3-Iodo-L-tyrosine + Iodine (R03973, EC 1.11.1.8). Catalysed by thyroid peroxidase: epx, tpo.
3) 3,5-Diiodo-L-tyrosine <=> Triiodothyronine. 3-Iodo-L-tyrosine + 3,5-Diiodo-L-tyrosine + Hydrogen peroxide <=> Triiodothyronine + Dehydroalanine + 2 H2O (R03953, EC 1.11.1.8). Catalysed by thyroid peroxidase: epx, tpo.
4) From the product of step 2: 3,5-Diiodo-L-tyrosine <=> Thyroxine. 2 3,5-Diiodo-L-tyrosine + Hydrogen peroxide <=> Thyroxine + Dehydroalanine + 2 H2O (R03208, EC 1.11.1.8). Catalysed by thyroid peroxidase: epx, tpo.

Methionine degradation (module M00035, complete in this genome)
1) L-Methionine <=> S-Adenosyl-L-methionine. Reaction R00177 (132955616, mat2ab, mat1a, mat2b, mat2al, mat2aa), as in step 1 of module M00034.
2) S-Adenosyl-L-methionine <=> S-Adenosyl-L-homocysteine. S-Adenosyl-L-methionine + DNA cytosine <=> S-Adenosyl-L-homocysteine + 5-Methylcytosine in DNA (R04858, EC 2.1.1.37). Catalysed by DNA (cytosine-5)-methyltransferase 1: dnmt1 (132995750); DNA (cytosine-5)-methyltransferase 3: 132984745, 132993816.
3) S-Adenosyl-L-homocysteine <=> L-Homocysteine. S-Adenosyl-L-homocysteine + H2O <=> Adenosine + L-Homocysteine (R00192, EC 3.13.2.1). Catalysed by adenosylhomocysteinase: ahcyl2b (132956648), 132972348, ahcy (132977003), 132977406, ahcyl1 (132989264).
4) L-Serine + L-Homocysteine <=> L-Cystathionine. L-Serine + L-Homocysteine <=> L-Cystathionine + H2O (R01290, EC 4.2.1.22). Catalysed by cystathionine beta-synthase: 132959395.

Adenine ribonucleotide biosynthesis, IMP => ADP,ATP (module M00049, complete in this genome)
1) IMP <=> N6-(1,2-Dicarboxyethyl)-AMP. GTP + IMP + L-Aspartate <=> GDP + Orthophosphate + N6-(1,2-Dicarboxyethyl)-AMP (R01135, EC 6.3.4.4). Catalysed by adenylosuccinate synthase: adss2 (132975499), adss2l (132988317), adss1 (132992854).
2) N6-(1,2-Dicarboxyethyl)-AMP <=> AMP. N6-(1,2-Dicarboxyethyl)-AMP <=> Fumarate + AMP (R01083, EC 4.3.2.2). Catalysed by adenylosuccinate lyase: adsl.
3) AMP => ADP. ATP + AMP <=> 2 ADP (R00127, EC 2.7.4.3). Catalysed by adenylate kinase: ak4 (132972086), ak8 (132974255), ak5 (132979386), 132984556, ak2 (132991682), ak1 (132992158), ak7b (132993123); adenylate kinase: ak6 (132973865); adenylate/nucleoside-diphosphate kinase: ak9. Alternatively: Nucleoside triphosphate + AMP <=> NDP + ADP (R00333, EC 2.7.4.10). Catalysed by nucleoside-triphosphate--adenylate kinase: ak3 (132992673).
4) ADP <=> ATP. ATP + NDP <=> ADP + Nucleoside triphosphate (R00331, EC 2.7.4.6). Catalysed by nucleoside-diphosphate kinase: nme4, 132955454, nme7, nme6, 132995487, nme3; adenylate/nucleoside-diphosphate kinase: ak9.

Inositol phosphate metabolism, PI=> PIP2 => Ins(1,4,5)P3 => Ins(1,3,4,5)P4 (module M00130, complete in this genome)
1) 1-Phosphatidyl-D-myo-inositol <=> 1-Phosphatidyl-1D-myo-inositol 4-phosphate. ATP + 1-Phosphatidyl-D-myo-inositol <=> ADP + 1-Phosphatidyl-1D-myo-inositol 4-phosphate (R03361, EC 2.7.1.67). Catalysed by phosphatidylinositol 4-kinase A: pi4kab (132974488), pi4kaa (132991803); phosphatidylinositol 4-kinase type 2: pi4k2a (132983482), pi4k2b (132984987); phosphatidylinositol 4-kinase B: 132963849, pi4kb (132983216).
2) 1-Phosphatidyl-1D-myo-inositol 4-phosphate <=> 1-Phosphatidyl-D-myo-inositol 4,5-bisphosphate. ATP + 1-Phosphatidyl-1D-myo-inositol 4-phosphate <=> ADP + 1-Phosphatidyl-D-myo-inositol 4,5-bisphosphate (R03469, EC 2.7.1.68). Catalysed by 1-phosphatidylinositol-4-phosphate 5-kinase: pip5k1ca (132972012), pip5k1bb (132974163), 132979001, 132984026, 132990825, pip5k1ba (132992296); phosphatidylinositol-4-phosphate 5-kinase-like protein 1: 132973833, pip5kl1 (132991758).
3) 1-Phosphatidyl-D-myo-inositol 4,5-bisphosphate <=> D-myo-Inositol 1,4,5-trisphosphate. 1-Phosphatidyl-D-myo-inositol 4,5-bisphosphate + H2O <=> D-myo-Inositol 1,4,5-trisphosphate + 1,2-Diacyl-sn-glycerol (R03435, EC 3.1.4.11). Catalysed by phosphatidylinositol phospholipase C, gamma-1: 132968389, plcg1 (132989594); phosphatidylinositol phospholipase C, delta: 132955352, plcd4a (132959437), 132978758, plcd4b (132987077), plcd1a (132994049), plcd3a (132995688); phosphatidylinositol phospholipase C, beta: plcb3 (132958982), 132975612, plcb1l (132985196), 132985197, plcb2 (132993392); phosphatidylinositol phospholipase C, gamma-2: 132973138; phosphatidylinositol phospholipase C, epsilon: plce1 (132955102); phosphatidylinositol phospholipase C, zeta: 132972677; phosphatidylinositol phospholipase C, eta: plch2b (132978063), plch1 (132980537), plch2a (132990407).
4) D-myo-Inositol 1,4,5-trisphosphate <=> 1D-myo-Inositol 1,3,4,5-tetrakisphosphate. ATP + D-myo-Inositol 1,4,5-trisphosphate <=> ADP + 1D-myo-Inositol 1,3,4,5-tetrakisphosphate (R03433, EC 2.7.1.127). Catalysed by 1D-myo-inositol-triphosphate 3-kinase: itpkcb (132980617), 132982047, itpkb (132985126), itpkca (132988254), itpka (132992856).

Inositol phosphate metabolism, Ins(1,3,4,5)P4 => Ins(1,3,4)P3 => myo-inositol (module M00131, complete in this genome)
1) 1D-myo-Inositol 1,3,4,5-tetrakisphosphate <=> 1D-myo-Inositol 1,3,4-trisphosphate. 1D-myo-Inositol 1,3,4,5-tetrakisphosphate + H2O <=> 1D-myo-Inositol 1,3,4-trisphosphate + Orthophosphate (R03430, EC 3.1.3.56). Catalysed by inositol polyphosphate 5-phosphatase INPP5A: inpp5l (132974044), inpp5a (132975854); inositol polyphosphate 5-phosphatase INPP5J/K: inpp5jb (132974915), 132980191, inpp5kb (132987915), inpp5ja (132992341).
2) 1D-myo-Inositol 1,3,4-trisphosphate <=> D-myo-Inositol 3,4-bisphosphate. 1D-myo-Inositol 1,3,4-trisphosphate + H2O <=> D-myo-Inositol 3,4-bisphosphate + Orthophosphate (R03427, EC 3.1.3.57). Catalysed by inositol polyphosphate 1-phosphatase: inpp1 (132977866).
3) D-myo-Inositol 3,4-bisphosphate <=> 1D-myo-Inositol 3-phosphate. D-myo-Inositol 3,4-bisphosphate + H2O <=> 1D-myo-Inositol 3-phosphate + Orthophosphate (R04372, EC 3.1.3.66). Catalysed by inositol polyphosphate-4-phosphatase: 132959797, inpp4aa (132986736), inpp4b (132989700).
4) 1D-myo-Inositol 3-phosphate <=> myo-Inositol. 1D-myo-Inositol 3-phosphate + H2O <=> myo-Inositol + Orthophosphate (R01187, EC 3.1.3.25). Catalysed by myo-inositol-1(or 4)-monophosphatase: 132978491, impa1 (132979656), 132994157, 132994218.

Glycosaminoglycan biosynthesis, linkage tetrasaccharide (module M00057, complete in this genome)
1) [Protein]-L-serine <=> (Xyl)1 (Ser)1. UDP-D-xylose + [Protein]-L-serine <=> UDP + G00154 (R05925, EC 2.4.2.26). Catalysed by protein xylosyltransferase: 132954008, 132984435, xylt2 (132995512).
2) (Xyl)1 (Ser)1 <=> (Gal)1 (Xyl)1 (Ser)1. UDP-D-galactose + G00154 <=> UDP + G00155 (R05926, EC 2.4.1.133). Catalysed by xylosylprotein 4-beta-galactosyltransferase: b4galt7 (132982589).
3) (Gal)1 (Xyl)1 (Ser)1 <=> (Gal)2 (Xyl)1 (Ser)1. UDP-D-galactose + G00155 <=> UDP + G00156 (R05927, EC 2.4.1.134). Catalysed by galactosylxylosylprotein 3-beta-galactosyltransferase: b3galt6 (132977469).
4) (Gal)2 (Xyl)1 (Ser)1 <=> (Gal)2 (GlcA)1 (Xyl)1 (Ser)1. UDP-D-glucuronate + G00156 <=> UDP + G00157 (R05928, EC 2.4.1.135). Catalysed by galactosylgalactosylxylosylprotein 3-beta-glucuronosyltransferase 3: b3gat3 (132958379).

Melatonin biosynthesis, animals, tryptophan => serotonin => melatonin (module M00037, complete in this genome)
1) L-Tryptophan <=> 5-Hydroxy-L-tryptophan. Tetrahydrobiopterin + L-Tryptophan + Oxygen <=> 5-Hydroxy-L-tryptophan + Dihydrobiopterin + H2O (R01814, EC 1.14.16.4). Catalysed by tryptophan 5-monooxygenase: tph1a (132972608), tph2 (132973035).
2) 5-Hydroxy-L-tryptophan <=> Serotonin. 5-Hydroxy-L-tryptophan <=> Serotonin + CO2 (R02701, EC 4.1.1.28). Catalysed by aromatic-L-amino-acid/L-tryptophan decarboxylase: ddc.
3) Serotonin <=> N-Acetylserotonin. Acetyl-CoA + Serotonin <=> CoA + N-Acetylserotonin (R02911, EC 2.3.1.87). Catalysed by arylalkylamine N-acetyltransferase: aanat2 (132954031), 132954713, aanat1 (132993107).
4) N-Acetylserotonin <=> Melatonin. S-Adenosyl-L-methionine + N-Acetylserotonin <=> S-Adenosyl-L-homocysteine + Melatonin (R03130, EC 2.1.1.4). Catalysed by acetylserotonin O-methyltransferase: asmt (132987257), asmt2 (132993332).

Histidine degradation, histidine => N-formiminoglutamate => glutamate (module M00045, complete in this genome)
1) L-Histidine <=> Urocanate. L-Histidine <=> Urocanate + Ammonia (R01168, EC 4.3.1.3). Catalysed by histidine ammonia-lyase: hal (132972694).
2) Urocanate <=> 4-Imidazolone-5-propanoate. 4-Imidazolone-5-propanoate <=> Urocanate + H2O (R02914, EC 4.2.1.49). Catalysed by urocanate hydratase: uroc1 (132977732).
3) 4-Imidazolone-5-propanoate <=> N-Formimino-L-glutamate. 4-Imidazolone-5-propanoate + H2O <=> N-Formimino-L-glutamate (R02288, EC 3.5.2.7). Catalysed by imidazolonepropionase: amdhd1 (132956244).
4) N-Formimino-L-glutamate <=> N-Formyl-L-glutamate. Reaction R02286. No gene is listed for this step.
5) N-Formyl-L-glutamate <=> L-Glutamate. Reaction R00525. No gene is listed for this step.
  Alternative to steps 4-5: N-Formimino-L-glutamate <=> L-Glutamate. 5-Formiminotetrahydrofolate + L-Glutamate <=> Tetrahydrofolate + N-Formimino-L-glutamate (R02287, EC 2.1.2.5). Catalysed by glutamate formiminotransferase / formiminotetrahydrofolate cyclodeaminase: ftcd (132959737).

Glycine cleavage system (module M00621, complete in this genome)
1) Glycine + Lipoylprotein <=> [Protein]-S8-aminomethyldihydrolipoyllysine + CO2 (R03425, EC 1.4.4.2). Catalysed by glycine cleavage system P protein (glycine dehydrogenase): gldc (132974416).
2) [Protein]-S8-aminomethyldihydrolipoyllysine + Tetrahydrofolate <=> Dihydrolipoylprotein + 5,10-Methylenetetrahydrofolate + Ammonia (R04125, EC 2.1.2.10). Catalysed by glycine cleavage system T protein (aminomethyltransferase): amt (132990150).
3) Dihydrolipoylprotein <=> Lipoylprotein. Dihydrolipoylprotein + NAD+ <=> Lipoylprotein + NADH + H+ (R03815, EC 1.8.1.4). Catalysed by dihydrolipoyl dehydrogenase: dldh.
4) From the substrate of step 2: Glycine + Tetrahydrofolate <=> Ammonia + 5,10-Methylenetetrahydrofolate. Glycine + Tetrahydrofolate + NAD+ <=> 5,10-Methylenetetrahydrofolate + Ammonia + CO2 + NADH + H+ (R01221, EC 1.4.1.27). Catalysed by glycine cleavage system P protein (glycine dehydrogenase): gldc; dihydrolipoyl dehydrogenase: dldh; glycine cleavage system T protein (aminomethyltransferase): amt; glycine cleavage system H protein: 132972466, gcshb (132974431).

Galactose degradation, Leloir pathway, galactose => alpha-D-glucose-1P (module M00632, complete in this genome)
1) D-Galactose <=> alpha-D-Galactose (R10619, EC 5.1.3.3). Catalysed by aldose 1-epimerase: galm (132975768).
2) alpha-D-Galactose <=> alpha-D-Galactose 1-phosphate. ATP + alpha-D-Galactose <=> ADP + alpha-D-Galactose 1-phosphate (R01092, EC 2.7.1.6). Catalysed by galactokinase: galk1 (132955360).
3) alpha-D-Galactose 1-phosphate + UDP-glucose <=> UDP-alpha-D-galactose + D-Glucose 1-phosphate. UDP-glucose + alpha-D-Galactose 1-phosphate <=> D-Glucose 1-phosphate + UDP-alpha-D-galactose (R00955, EC 2.7.7.12). Catalysed by UDPglucose--hexose-1-phosphate uridylyltransferase: galt (132992151).
4) UDP-alpha-D-galactose <=> UDP-glucose. UDP-glucose <=> UDP-alpha-D-galactose (R00291, EC 5.1.3.2). Catalysed by UDP-glucose 4-epimerase: gale (132993038).

Sulfoglycolipids biosynthesis, ceramide/1-alkyl-2-acylglycerol => sulfatide/seminolipid (module M00067, complete in this genome)
1) N-Acylsphingosine <=> Galactosylceramide. UDP-alpha-D-galactose + N-Acylsphingosine <=> UDP + Galactosylceramide (R01500, EC 2.4.1.47). Catalysed by ceramide galactosyltransferase: ugt8 (132991088).
2) Galactosylceramide <=> Sulfatide. 3'-Phosphoadenylyl sulfate + Galactosylceramide <=> Adenosine 3',5'-bisphosphate + Sulfatide (R04017, EC 2.8.2.11). Catalysed by galactosylceramide sulfotransferase: 132954157, gal3st1a (132974216), gal3st1b (132991943).
3) New starting compound: 1-Alkyl-2-acylglycerol <=> Galactosyl-1-alkyl-2-acylglycerol. 1-Alkyl-2-acylglycerol + UDP-alpha-D-galactose <=> Galactosyl-1-alkyl-2-acylglycerol + UDP (R10804, EC 2.4.1.47). Catalysed by ceramide galactosyltransferase: ugt8.
4) Galactosyl-1-alkyl-2-acylglycerol <=> Seminolipid. 3'-Phosphoadenylyl sulfate + Galactosyl-1-alkyl-2-acylglycerol <=> Adenosine 3',5'-bisphosphate + Seminolipid (R10805, EC 2.8.2.11). Catalysed by galactosylceramide sulfotransferase: 132954157, gal3st1a, gal3st1b.

Dermatan sulfate degradation (module M00076, complete in this genome)
1) Dermatan sulfate <=> (GalNAc)2 (GlcA)1 (LIdoA)1 (S)3. Reaction R07820. No gene is listed for this step.
2) (GalNAc)2 (GlcA)1 (LIdoA)1 (S)3 <=> (GalNAc)2 (GlcA)1 (LIdoA)1 (S)2. G13041 + H2O <=> G13042 + Sulfate (R07821, EC 3.1.6.13). Catalysed by iduronate 2-sulfatase: ids.
3) (GalNAc)2 (GlcA)1 (LIdoA)1 (S)2 <=> (GalNAc)2 (GlcA)1 (S)2. G13042 + H2O <=> G12336 + L-Iduronic acid (R07822, EC 3.2.1.76). Catalysed by L-iduronidase: idua.
4) (GalNAc)2 (GlcA)1 (S)2 <=> (GalNAc)2 (GlcA)1 (S)1. G12336 + H2O <=> G13043 + Sulfate (R07823, EC 3.1.6.12). Catalysed by arylsulfatase B: 132992627.
5) (GalNAc)2 (GlcA)1 (S)1 <=> DWA-2. G13043 + H2O <=> DWA-2 + N-Acetylgalactosamine (R07824, EC 3.2.1.35). Catalysed by hyaluronoglucosaminidase: 132956792, 132972968, 132972971, hyal4 (132972972), hyal6 (132973551), hyal2b (132977939), hyal1 (132978046), hyal2a (132978047), hyal3 (132989194), si:dkey-72l14.3 (132989355).

Fatty acid biosynthesis, initiation (module M00082, complete in this genome)
1) Acetyl-CoA <=> Malonyl-CoA. ATP + Acetyl-CoA + HCO3- <=> ADP + Orthophosphate + Malonyl-CoA (R00742, EC 6.4.1.2). Catalysed by acetyl-CoA carboxylase / biotin carboxylase 2: acacb (132974219); acetyl-CoA carboxylase / biotin carboxylase 1: acaca (132988292).
2) Malonyl-CoA <=> Malonyl-[acyl-carrier protein]. Malonyl-CoA + Acyl-carrier protein <=> CoA + Malonyl-[acyl-carrier protein] (R01626, EC 2.3.1.39, 2.3.1.85). Catalysed by [acyl-carrier-protein] S-malonyltransferase: mcat (132956164); fatty acid synthase, animal type: fasn.
3) From the substrate of step 1: Acetyl-CoA <=> Acetyl-[acyl-carrier protein]. Acetyl-CoA + Acyl-carrier protein <=> CoA + Acetyl-[acyl-carrier protein] (R01624, EC 2.3.1.85). Catalysed by fatty acid synthase, animal type: fasn.
4) Acetyl-[acyl-carrier protein] + Malonyl-[acyl-carrier protein] <=> Acetoacetyl-[acp]. Reaction R04355 (fasn, oxsm), as in step 1 of module M00083.

Triacylglycerol biosynthesis (module M00089, complete in this genome)
1) sn-Glycerol 3-phosphate <=> 1-Acyl-sn-glycerol 3-phosphate. sn-Glycerol 3-phosphate + Acyl-CoA <=> 1-Acyl-sn-glycerol 3-phosphate + CoA (R00851, EC 2.3.1.15). Catalysed by glycerol-3-phosphate O-acyltransferase 1/2: gpam (132954968), gpat2 (132974517); glycerol-3-phosphate O-acyltransferase 3/4: 132974043, agpat9l (132974476), gpat3 (132992091), 132992486.
2) 1-Acyl-sn-glycerol 3-phosphate <=> Phosphatidate. Phosphatidate + CoA <=> 1-Acyl-sn-glycerol 3-phosphate + Acyl-CoA (R02241, EC 2.3.1.51). Catalysed by lysophosphatidate acyltransferase: agpat2 (132991826); lysocardiolipin and lysophospholipid acyltransferase: lclat1 (132992956); lysophospholipid acyltransferase 1/2: mboat1 (132984235), mboat2b (132985450), mboat2a (132992830); lysophosphatidic acid acyltransferase / lysophosphatidylinositol acyltransferase: agpat4 (132975189), agpat3 (132987221); lysophosphatidiate acyltransferase: agpat5 (132975225).
3) Phosphatidate <=> 1,2-Diacyl-sn-glycerol. Phosphatidate + H2O <=> 1,2-Diacyl-sn-glycerol + Orthophosphate (R02239, EC 3.1.3.4). Catalysed by phospholipid phosphatase: ppap2d (132954684), plpp3 (132958781), plpp2b (132959940), 132974567, 132978924, 132985112, plpp1a (132991852), plpp2a (132992987); phosphatidate phosphatase LPIN: lpin1a (132976157), 132977500, lpin2 (132979330), lpin1b (132985098), 132994348.
4) 1,2-Diacyl-sn-glycerol <=> Triacylglycerol. Triacylglycerol + CoA <=> 1,2-Diacyl-sn-glycerol + Acyl-CoA (R02251, EC 2.3.1.20). Catalysed by diacylglycerol O-acyltransferase 1: 132973095, dgat1b (132983967), dgat1a (132991435); diacylglycerol O-acyltransferase 2: dgat2 (132988518), mogat3b (132988867).

UDP-GlcNAc biosynthesis, eukaryotes, Fru-6P => UDP-GlcNAc (module M00892, complete in this genome)
1) D-Fructose 6-phosphate <=> D-Glucosamine 6-phosphate. L-Glutamine + D-Fructose 6-phosphate <=> L-Glutamate + D-Glucosamine 6-phosphate (R00768, EC 2.6.1.16). Catalysed by glutamine---fructose-6-phosphate transaminase (isomerizing): gfpt1 (132974060), gfpt2 (132981811).
2) D-Glucosamine 6-phosphate <=> N-Acetyl-D-glucosamine 6-phosphate. Acetyl-CoA + D-Glucosamine 6-phosphate <=> CoA + N-Acetyl-D-glucosamine 6-phosphate (R02058, EC 2.3.1.4). Catalysed by glucosamine-phosphate N-acetyltransferase: gnpnat1 (132975936).
3) N-Acetyl-D-glucosamine 6-phosphate <=> N-Acetyl-alpha-D-glucosamine 1-phosphate (R08193, EC 5.4.2.3). Catalysed by phosphoacetylglucosamine mutase: pgm3 (132985105).
4) N-Acetyl-alpha-D-glucosamine 1-phosphate <=> UDP-N-acetyl-alpha-D-glucosamine. UTP + N-Acetyl-alpha-D-glucosamine 1-phosphate <=> Diphosphate + UDP-N-acetyl-alpha-D-glucosamine (R00416, EC 2.7.7.23). Catalysed by UDP-N-acetylglucosamine/UDP-N-acetylgalactosamine diphosphorylase: uap1 (132972023), uap1l1 (132992173).

Proline metabolism (module M00972, complete in this genome)
1) L-Ornithine <=> L-Glutamate 5-semialdehyde. L-Ornithine + 2-Oxoglutarate <=> L-Glutamate 5-semialdehyde + L-Glutamate (R00667, EC 2.6.1.13). Catalysed by ornithine--oxo-acid transaminase: oat (132954920).
2) L-Glutamate 5-semialdehyde <=> (S)-1-Pyrroline-5-carboxylate. L-Glutamate 5-semialdehyde <=> (S)-1-Pyrroline-5-carboxylate + H2O (R03314). Non-enzymatic.
3) (S)-1-Pyrroline-5-carboxylate <=> L-Proline. L-Proline + NAD+ <=> (S)-1-Pyrroline-5-carboxylate + NADH + H+ (R01248, EC 1.5.1.2). Catalysed by pyrroline-5-carboxylate reductase: pycr3 (132968887), pycr1b (132983804), pycr1a (132995521). Alternatively: L-Proline + NADP+ <=> (S)-1-Pyrroline-5-carboxylate + NADPH + H+ (R01251, EC 1.5.1.2). Catalysed by pyrroline-5-carboxylate reductase: pycr3, pycr1b, pycr1a.
4) L-Proline <=> (S)-1-Pyrroline-5-carboxylate. L-Proline + Quinone <=> (S)-1-Pyrroline-5-carboxylate + Hydroquinone (R01253, EC 1.5.5.2). Catalysed by proline dehydrogenase: prodha (132991946).

GPI-anchor remodeling (module M00983, complete in this genome)
1) C22970 <=> C22971. C22970 + H2O <=> C22971 + Hexadecanoic acid (R13398, EC 3.-.-.-). Catalysed by GPI inositol-deacylase: pgap1 (132987114).
2) C22971 <=> C22963. C22971 + H2O <=> C22963 + Ethanolamine phosphate (R13399, EC 3.1.-.-). Catalysed by ethanolamine phosphate phosphodiesterase: mppe1 (132979406).
3) C22963 <=> C22964. C22963 + H2O <=> C22964 + Unsaturated fatty acid (R13394, EC 3.1.1.-). Catalysed by post-GPI attachment to proteins factor 3: pgap3 (132955278).
4) C22964 <=> C22965. C22964 + Stearoyl-CoA <=> C22965 + CoA (R13396, EC 2.3.1.-). Catalysed by post-GPI attachment to proteins factor 2: 132980733, pgap2 (132988425).

Serine biosynthesis, glycerate-3P => serine (module M00020, complete in this genome)
1) 3-Phospho-D-glycerate <=> 3-Phosphonooxypyruvate. 3-Phospho-D-glycerate + NAD+ <=> 3-Phosphonooxypyruvate + NADH + H+ (R01513, EC 1.1.1.95). Catalysed by D-3-phosphoglycerate dehydrogenase / 2-oxoglutarate reductase: phgdh (132987391).
2) 3-Phosphonooxypyruvate <=> O-Phospho-L-serine. O-Phospho-L-serine + 2-Oxoglutarate <=> 3-Phosphonooxypyruvate + L-Glutamate (R04173, EC 2.6.1.52). Catalysed by phosphoserine aminotransferase: psat1 (132974448).
3) O-Phospho-L-serine <=> L-Serine. O-Phospho-L-serine + H2O <=> L-Serine + Orthophosphate (R00582, EC 3.1.3.3). Catalysed by phosphoserine phosphatase: psph (132980390).

GABA (gamma-Aminobutyrate) shunt (module M00027, complete in this genome)
1) L-Glutamate <=> 4-Aminobutanoate. L-Glutamate <=> 4-Aminobutanoate + CO2 (R00261, EC 4.1.1.15). Catalysed by glutamate decarboxylase: gad3 (132978664), 132978800, 132987395, gad2 (132994146).
